A KEGG organism pathway
Organism: Klebsiella variicola DX120E (Prokaryotes > Bacteria > Enterobacteria > Klebsiella)
Genes are placed on KEGG's reference pathway by orthology. The organism may not use every step.

Reaction sequence 1
1) D-Glyceraldehyde 3-phosphate + Pyruvate <=> 1-Deoxy-D-xylulose 5-phosphate. Pyruvate + D-Glyceraldehyde 3-phosphate <=> 1-Deoxy-D-xylulose 5-phosphate + CO2 (R05636, EC 2.2.1.7). Catalysed by 1-deoxy-D-xylulose-5-phosphate synthase: KR75_13685.
2) 1-Deoxy-D-xylulose 5-phosphate => 2-C-Methyl-D-erythritol 4-phosphate. 2-C-Methyl-D-erythritol 4-phosphate + NADP+ <=> 1-Deoxy-D-xylulose 5-phosphate + NADPH + H+ (R05688, EC 1.1.1.267). Catalysed by 1-deoxy-D-xylulose-5-phosphate reductoisomerase: KR75_12725.
3) 2-C-Methyl-D-erythritol 4-phosphate => 4-(Cytidine 5'-diphospho)-2-C-methyl-D-erythritol. 2-C-Methyl-D-erythritol 4-phosphate + CTP <=> 4-(Cytidine 5'-diphospho)-2-C-methyl-D-erythritol + Diphosphate (R05633, EC 2.7.7.60). Catalysed by 2-C-methyl-D-erythritol 4-phosphate cytidylyltransferase: KR75_03175.
4) 4-(Cytidine 5'-diphospho)-2-C-methyl-D-erythritol => 2-Phospho-4-(cytidine 5'-diphospho)-2-C-methyl-D-erythritol. 4-(Cytidine 5'-diphospho)-2-C-methyl-D-erythritol + ATP <=> 2-Phospho-4-(cytidine 5'-diphospho)-2-C-methyl-D-erythritol + ADP (R05634, EC 2.7.1.148). Catalysed by 4-diphosphocytidyl-2-C-methyl-D-erythritol kinase: KR75_24545.
5) 2-Phospho-4-(cytidine 5'-diphospho)-2-C-methyl-D-erythritol => 2-C-Methyl-D-erythritol 2,4-cyclodiphosphate. 2-Phospho-4-(cytidine 5'-diphospho)-2-C-methyl-D-erythritol <=> 2-C-Methyl-D-erythritol 2,4-cyclodiphosphate + CMP (R05637, EC 4.6.1.12). Catalysed by 2-C-methyl-D-erythritol 2,4-cyclodiphosphate synthase: KR75_03170.
6) 2-C-Methyl-D-erythritol 2,4-cyclodiphosphate => 1-Hydroxy-2-methyl-2-butenyl 4-diphosphate. 2-C-Methyl-D-erythritol 2,4-cyclodiphosphate + 2 Reduced ferredoxin <=> 1-Hydroxy-2-methyl-2-butenyl 4-diphosphate + H2O + 2 Oxidized ferredoxin (R08689, EC 1.17.7.1). Catalysed by (E)-4-hydroxy-3-methylbut-2-enyl-diphosphate synthase: KR75_01765. Alternatively: 1-Hydroxy-2-methyl-2-butenyl 4-diphosphate + H2O + Oxidized flavodoxin <=> 2-C-Methyl-D-erythritol 2,4-cyclodiphosphate + Reduced flavodoxin (R10859, EC 1.17.7.3). Catalysed by (E)-4-hydroxy-3-methylbut-2-enyl-diphosphate synthase: KR75_01765.
7) 1-Hydroxy-2-methyl-2-butenyl 4-diphosphate => Isopentenyl diphosphate. 1-Hydroxy-2-methyl-2-butenyl 4-diphosphate + 2 Reduced ferredoxin + 2 H+ <=> Isopentenyl diphosphate + 2 Oxidized ferredoxin + H2O (R05884, EC 1.17.7.4). Catalysed by 4-hydroxy-3-methylbut-2-en-1-yl diphosphate reductase: KR75_11920.
8) Isopentenyl diphosphate <=> Dimethylallyl diphosphate (R01123, EC 5.3.3.2). Catalysed by isopentenyl-diphosphate Delta-isomerase: KR75_04210.

Reaction sequence 2 (genes listed for only part of it)
1) Dimethylallyl diphosphate + Isopentenyl diphosphate => Geranyl diphosphate. Dimethylallyl diphosphate + Isopentenyl diphosphate <=> Diphosphate + Geranyl diphosphate (R01658, EC 2.5.1.1). Catalysed by farnesyl diphosphate synthase: KR75_13690.
2) Geranyl diphosphate + Isopentenyl diphosphate => trans,trans-Farnesyl diphosphate. Geranyl diphosphate + Isopentenyl diphosphate <=> Diphosphate + trans,trans-Farnesyl diphosphate (R02003, EC 2.5.1.10). Catalysed by farnesyl diphosphate synthase: KR75_13690.
3) trans,trans-Farnesyl diphosphate + Isopentenyl diphosphate => Geranylgeranyl diphosphate. Reaction R02061. No gene is listed for this step.

Further reactions
* Acetyl-CoA <=> Acetoacetyl-CoA. 2 Acetyl-CoA <=> CoA + Acetoacetyl-CoA (R00238, EC 2.3.1.9). Catalysed by acetyl-CoA C-acetyltransferase: KR75_23135, KR75_03925, KR75_19815.
* trans-Anhydromevalonate 5-phosphate => Isopentenyl phosphate. trans-Anhydromevalonate 5-phosphate <=> Isopentenyl phosphate + CO2 (R12895, EC 4.1.1.126). Catalysed by flavin prenyltransferase: KR75_01025, KR75_03120.
* 1-Hydroxy-2-methyl-2-butenyl 4-diphosphate => Dimethylallyl diphosphate. Dimethylallyl diphosphate + 2 Oxidized ferredoxin + H2O <=> 1-Hydroxy-2-methyl-2-butenyl 4-diphosphate + 2 Reduced ferredoxin + 2 H+ (R08210, EC 1.17.7.4). Catalysed by 4-hydroxy-3-methylbut-2-en-1-yl diphosphate reductase: KR75_11920.
* trans,trans-Farnesyl diphosphate => di-trans,poly-cis-Undecaprenyl diphosphate. trans,trans-Farnesyl diphosphate + 8 Isopentenyl diphosphate <=> di-trans,poly-cis-Undecaprenyl diphosphate + 8 Diphosphate (R06447, EC 2.5.1.31). Catalysed by undecaprenyl diphosphate synthase: KR75_12730.
* trans,trans-Farnesyl diphosphate => all-trans-Octaprenyl diphosphate. trans,trans-Farnesyl diphosphate + 5 Isopentenyl diphosphate <=> all-trans-Octaprenyl diphosphate + 5 Diphosphate (R09248, EC 2.5.1.90). Catalysed by octaprenyl-diphosphate synthase: KR75_05525.

The pathway described above: Terpenoid backbone biosynthesis - Klebsiella variicola DX120E
KEGG pathway kvd00900
Class: Metabolism > Metabolism of terpenoids and polyketides

Modules complete in this genome
* C10-C20 isoprenoid biosynthesis, bacteria (M00364)
* C5 isoprenoid biosynthesis, non-mevalonate pathway (M00096)
